One subsystem of Megasphaera genomosp type 2 (ModelSEED/AGORA2_models), a genome-scale metabolic model of an organism or community that the file does not name: 4 reactions and 3 genes.
The model file names no subsystems; reactions are grouped by the subsystem or pathway that their identifiers have in BiGG, VMH, KEGG or MetaCyc, so a group may be only a fragment of its pathway.

1. O-acetylhomoserine (thiol)-lyase, EC 2.5.1.49
   O-Acetyl-L-homoserine + Hydrogen sulfide → Acetate + H+ + L-homocysteine  (cytoplasm)
   Genes: CAL30_RS02235
   MetaNetX MNXR30666

2. homoserine O-succinyltransferase, EC 2.3.1.46
   L-homoserine + Succinyl-CoA → CoA + O-Succinyl-L-homoserine  (cytoplasm)
   Genes: CAL30_RS02240
   MetaNetX MNXR3051

3. O-succinylhomoserine lyase (H2S), irreversible, EC 4.2.99.9
   Hydrogen sulfide + O-Succinyl-L-homoserine → H+ + L-homocysteine + Succinate  (cytoplasm)
   Genes: CAL30_RS02235
   MetaNetX MNXR32404

4. Methionine Adenosyltransferase, EC 2.5.1.6
   ATP + H2O + L-methionine → S-Adenosyl-L-methionine + phosphate + Diphosphate  (cytoplasm)
   Genes: CAL30_RS00620
   Rhea 21083; KEGG R00177; MetaNetX MNXR101407

Subsystem: Methionine Metabolism